AGORA2 Klebsiella sp MS 92 3: Tetrahydrobiopterin metabolism
Organism: Klebsiella sp MS 92 3
3 reactions and 2 genes.
Reactions are grouped by the subsystem they have in other AGORA2 strains.

1. 6, 7-Dihydropteridine Reductase, EC 1.5.1.34
   6,7-dihydrobiopterin + H+ + NADH -> NAD+ + 5,6,7,8-tetrahydrobiopterin  (cytoplasm)
   Genes: HMPREF9538_RS25230
   MetaNetX MNXR97436

2. GTP Cyclohydrolase I, EC 3.5.4.16
   GTP + H2O -> 7,8-dihydroneopterin 3-triphosphate(4-) + Formate + H+  (cytoplasm)
   Genes: HMPREF9538_RS00745
   Rhea 17476; KEGG R00424; MetaNetX MNXR100453

3. NADPH:6, 7-Dihydropteridine Oxidoreductase Ec:1.5.1.34
   6,7-dihydrobiopterin + H+ + NADPH -> NADP+ + 5,6,7,8-tetrahydrobiopterin  (cytoplasm)
   Genes: HMPREF9538_RS25230
   MetaNetX MNXR105334

Genes: HMPREF9538_RS25230, HMPREF9538_RS00745